One subsystem of KBase model GCF_001267865.1, a genome-scale metabolic model of Enterococcus durans: 48 reactions and 39 genes.
The model file names no subsystems; reactions are grouped by the subsystem or pathway that their identifiers have in BiGG, VMH, KEGG or MetaCyc, so a group may be only a fragment of its pathway.

1. inosine:phosphate alpha-D-ribosyltransferase, EC 2.4.2.1, 2.4.2.15
   Phosphate + Inosine <-> HYXN + Ribose 1-phosphate  (cytosol)
   Genes: LIU_RS01095 and LIU_RS01100

2. IMP:diphosphate phospho-D-ribosyltransferase, EC 2.4.2.8
   PRPP + HYXN -> PPi + H+ + IMP  (cytosol)
   Genes: LIU_RS02330

3. IMP:L-aspartate ligase (GDP-forming), EC 6.3.4.4
   GTP + L-Aspartate + IMP -> Phosphate + GDP + 2 H+ + Adenylosuccinate  (cytosol)
   Genes: LIU_RS01230

4. N6-(1,2-dicarboxyethyl)AMP AMP-lyase (fumarate-forming), EC 4.3.2.2
   Adenylosuccinate <-> AMP + Fumarate  (cytosol)
   Genes: LIU_RS06970

5. 1-(5'-Phosphoribosyl)-5-amino-4-(N-succinocarboxamide)-imidazole AMP-lyase, EC 4.3.2.2
   SAICAR <-> H+ + Fumarate + AICAR  (cytosol)
   Genes: LIU_RS06970

6. 10-Formyltetrahydrofolate:5'-phosphoribosyl-5-amino-4-imidazolecarboxamide formyltransferase, EC 2.1.2.3
   10-Formyltetrahydrofolate + AICAR <-> Tetrahydrofolate + FAICAR  (cytosol)
   Genes: LIU_RS07015

7. 10-Formyltetrahydrofolate:5'-phosphoribosylglycinamide formyltransferase, EC 2.1.2.2
   10-Formyltetrahydrofolate + GAR <-> H+ + Tetrahydrofolate + N-Formyl-GAR  (cytosol)
   Genes: LIU_RS07010

8. 5'-Phosphoribosylformylglycinamide:L-glutamine amido-ligase (ADP-forming), EC 6.3.5.3
   H2O + ATP + L-Glutamine + N-Formyl-GAR -> ADP + Phosphate + L-Glutamate + H+ + 5'-Phosphoribosylformylglycinamidine  (cytosol)
   Genes: LIU_RS06990 and LIU_RS06985 and LIU_RS06995

9. 2-(Formamido)-N1-(5-phosphoribosyl)acetamidine cyclo-ligase (ADP-forming), EC 6.3.3.1
   ATP + 5'-Phosphoribosylformylglycinamidine <-> ADP + Phosphate + H+ + AIR  (cytosol)
   Genes: LIU_RS07005

10. IMP 1,2-hydrolase (decyclizing), EC 2.1.2.3, 3.5.4.10
   H2O + IMP <-> FAICAR  (cytosol)
   Genes: LIU_RS07015

11. IMP:NAD+ oxidoreductase, EC 1.1.1.205
   H2O + NAD + IMP <-> NADH + H+ + XMP  (cytosol)
   Genes: LIU_RS01370

12. Xanthosine-5'-phosphate:L-glutamine amido-ligase (AMP-forming), EC 6.3.5.2
   H2O + ATP + L-Glutamine + XMP -> PPi + AMP + L-Glutamate + 3 H+ + GMP  (cytosol)
   Genes: LIU_RS01160

13. inosine-5'-phosphate:NADP+ oxidoreductase (aminating), EC 1.6.6.8, 1.7.1.7
   NADPH + 2 H+ + GMP -> NADP + NH3 + IMP  (cytosol)
   Genes: LIU_RS07035

14. ATP:GMP phosphotransferase, EC 2.7.4.8
   ATP + H+ + GMP <-> ADP + GDP  (cytosol)
   Genes: LIU_RS02185 and LIU_RS08330

15. Deoxyinosine:orthophosphate ribosyltransferase, EC 2.4.2.1, 2.4.2.4
   Phosphate + Deoxyinosine <-> HYXN + deoxyribose-1-phosphate  (cytosol)
   Genes: LIU_RS01095 and LIU_RS01100

16. Deoxyadenosine:orthophosphate ribosyltransferase, EC 2.4.2.1
   Phosphate + Deoxyadenosine <-> Adenine + deoxyribose-1-phosphate  (cytosol)
   Genes: LIU_RS01095 and LIU_RS01100

17. AMP:diphosphate phospho-D-ribosyltransferase, EC 2.4.2.7, 2.4.2.8
   PRPP + Adenine -> PPi + AMP + H+  (cytosol)
   Genes: LIU_RS07535

18. Adenosine:phosphate alpha-D-ribosyltransferase, EC 2.4.2.1
   Phosphate + Adenosine <-> Adenine + Ribose 1-phosphate  (cytosol)
   Genes: LIU_RS01095 and LIU_RS01100

19. guanosine:phosphate alpha-D-ribosyltransferase, EC 2.4.2.1, 2.4.2.15
   Phosphate + Guanosine <-> Guanine + Ribose 1-phosphate  (cytosol)
   Genes: LIU_RS01095 and LIU_RS01100

20. GMP:diphosphate 5-phospho-alpha-D-ribosyltransferase, EC 2.4.2.22, 2.4.2.7, 2.4.2.8
   PRPP + Guanine -> PPi + H+ + GMP  (cytosol)
   Genes: LIU_RS02330

21. Deoxyguanosine:orthophosphate ribosyltransferase, EC 2.4.2.1, 2.4.2.4
   Phosphate + Deoxyguanosine <-> Guanine + deoxyribose-1-phosphate  (cytosol)
   Genes: LIU_RS01095 and LIU_RS01100

22. Xanthosine:orthophosphate ribosyltransferase, EC 2.4.2.-, 2.4.2.1
   Phosphate + Xanthosine <-> XAN + Ribose 1-phosphate  (cytosol)
   Genes: LIU_RS01095 and LIU_RS01100

23. XMP:pyrophosphate phosphoribosyltransferase, EC 2.4.2.22, 2.4.2.8
   PRPP + XAN -> PPi + H+ + XMP  (cytosol)
   Genes: LIU_RS02330 or LIU_RS06950

24. ATP:AMP phosphotransferase, EC 2.7.4.3
   ATP + AMP + H+ <-> 2 ADP  (cytosol)
   Genes: LIU_RS00915

25. 1-(5-Phospho-D-ribosyl)-5-amino-4-imidazolecarboxylate carboxy-lyase, EC 4.1.1.21
   H+ + 5'-Phosphoribosyl-4-carboxy-5-aminoimidazole -> CO2 + AIR  (cytosol)
   Genes: (LIU_RS06965 and LIU_RS06960) or LIU_RS06965 or LIU_RS06960

26. 2'-Deoxyguanosine 5'-triphosphate:oxydized-thioredoxin 2'-oxidoreductase, EC 1.17.4.2
   GTP + trdrd -> H2O + dGTP + trdox  (cytosol)
   Genes: LIU_RS04970

27. dGTP triphosphohydrolase, EC 3.1.5.1
   H2O + dGTP <-> Deoxyguanosine + Triphosphate  (cytosol)
   Genes: LIU_RS11230

28. ATP:deoxyguanosine 5'-phosphotransferase, EC 2.7.1.113
   ATP + Deoxyguanosine <-> ADP + H+ + dGMP  (cytosol)
   Genes: LIU_RS00175 and LIU_RS13095

29. ATP:(d)GMP phosphotransferase, EC 2.7.4.12, 2.7.4.8
   ATP + H+ + dGMP <-> ADP + dGDP  (cytosol)
   Genes: LIU_RS02185 and LIU_RS08330

30. ATP:dGDP phosphotransferase, EC 2.7.4.6
   ATP + dGDP <-> ADP + dGTP  (cytosol)
   Genes: LIU_RS04615

31. rxn04457
   5-Hydroxy-2-oxo-4-ureido-2,5-dihydro-1H-imidazole-5-carboxylate -> CO2 + (R)-Allantoin  (cytosol)

32. 5-phosphoribosylamine:diphosphate phospho-alpha-D-ribosyltransferase (glutamate-amidating), EC 2.4.2.14
   H2O + L-Glutamine + PRPP -> PPi + L-Glutamate + H+ + 5-Phosphoribosylamine  (cytosol)
   Genes: LIU_RS07000

33. 5-Phospho-D-ribosylamine:glycine ligase (ADP-forming), EC 6.3.4.13
   ATP + Glycine + 5-Phosphoribosylamine -> ADP + Phosphate + H+ + GAR  (cytosol)
   Genes: LIU_RS07020

34. ATP:GDP phosphotransferase, EC 2.7.4.6
   ATP + GDP <-> ADP + GTP  (cytosol)
   Genes: LIU_RS04615

35. 1-(5-Phosphoribosyl)-5-amino-4-carboxyimidazole:L-aspartate ligase (ADP-forming), EC 6.3.2.6
   ATP + L-Aspartate + 5'-Phosphoribosyl-4-carboxy-5-aminoimidazole -> ADP + Phosphate + H+ + SAICAR  (cytosol)
   Genes: LIU_RS06980

36. ATP:IDP phosphotransferase, EC 2.7.4.6
   ATP + IDP <-> ADP + ITP  (cytosol)
   Genes: LIU_RS04615

37. ADPribose ribophosphohydrolase, EC 3.6.1.-, 3.6.1.13, 3.6.1.21
   H2O + ADPribose -> AMP + 2 H+ + ribose-5-phosphate  (cytosol)
   Genes: LIU_RS03935

38. ATP:deoxyadenosine 5'-phosphotransferase, EC 2.7.1.76
   ATP + Deoxyadenosine <-> ADP + H+ + dAMP  (cytosol)
   Genes: LIU_RS00175 and LIU_RS13095

39. ATP:dAMP phosphotransferase, EC 2.7.4.11, 2.7.4.3
   ATP + H+ + dAMP <-> ADP + dADP  (cytosol)
   Genes: LIU_RS00915

40. ATP:dADP phosphotransferase, EC 2.7.4.6
   ATP + dADP <-> ADP + dATP  (cytosol)
   Genes: LIU_RS04615

41. 2'-Deoxyadenosine 5'-diphosphate:oxidized-thioredoxin 2'-oxidoreductase, EC 1.17.4.1
   ADP + trdrd -> H2O + dADP + trdox  (cytosol)
   Genes: LIU_RS12710 and LIU_RS04715 and LIU_RS12705

42. ATP:GTP 3'-diphosphotransferase, EC 2.7.6.5
   ATP + GTP <-> AMP + 2 H+ + Guanosine 5'-triphosphate,3'-diphosphate  (cytosol)
   Genes: LIU_RS03660 or (LIU_RS12525 and LIU_RS12865)

43. ATP diphosphate-lyase (cyclizing; 3',5'-cyclic-AMP-forming), EC 4.6.1.1
   ATP -> PPi + H+ + cAMP  (cytosol)
   Genes: LIU_RS12870 or LIU_RS12870

44. 2',3'-Cyclic AMP 3'-nucleotidohydrolase, EC 3.1.4.16
   H2O + 2',3'-Cyclic AMP -> H+ + 3'-AMP  (cytosol)
   Genes: LIU_RS04315

45. 2',3'-Cyclic GMP 3'-nucleotidohydrolase, EC 3.1.4.16
   H2O + 2',3'-Cyclic GMP -> H+ + Gp  (cytosol)
   Genes: LIU_RS04315

46. 2'-Deoxyguanosine 5'-diphosphate:oxidized-thioredoxin 2'-oxidoreductase, EC 1.17.4.1
   GDP + trdrd -> H2O + dGDP + trdox  (cytosol)
   Genes: LIU_RS12710 and LIU_RS04715 and LIU_RS12705

47. ATP:carbamate phosphotransferase, EC 2.7.2.2
   ATP + CO2 + NH3 <-> ADP + 2 H+ + Carbamoylphosphate  (cytosol)
   Genes: LIU_RS09815

48. 2'-Deoxyadenosine 5'-triphosphate:oxydized-thioredoxin 2'-oxidoreductase, EC 1.17.4.2
   ATP + trdrd -> H2O + dATP + trdox  (cytosol)
   Genes: LIU_RS04970

Genes: LIU_RS02330, LIU_RS01095, LIU_RS01100, LIU_RS06970, LIU_RS07035, LIU_RS00915, LIU_RS06965, LIU_RS06960, LIU_RS01160, LIU_RS04970, LIU_RS00175, LIU_RS13095, LIU_RS07535, LIU_RS07000, LIU_RS04615, LIU_RS01230, LIU_RS11230, LIU_RS02185, LIU_RS08330, LIU_RS06980, LIU_RS06950, LIU_RS07015, LIU_RS03935, LIU_RS07020, LIU_RS12710, LIU_RS04715, LIU_RS12705, LIU_RS03660, LIU_RS12525, LIU_RS12865, LIU_RS12870, LIU_RS07005, LIU_RS04315, LIU_RS01370, LIU_RS06990, LIU_RS06985, LIU_RS06995, LIU_RS09815, LIU_RS07010

Subsystem: Purine metabolism